A KEGG organism pathway
Organism: Malania oleifera (Eukaryotes > Plants > Eudicots > Ximeniaceae)
The steps and any description are KEGG's general ones. This genome's genes are matched to them by orthology.

Reaction sequence 1
1. Pyruvate => (S)-2-Acetolactate. (S)-2-Acetolactate + CO2 <=> 2 Pyruvate (R00226, EC 2.2.1.6). Catalysed by acetolactate synthase I/II/III large subunit: 131160586, 131160588, 131160589; acetolactate synthase I/III small subunit: 131150375.
2. (S)-2-Acetolactate <=> 3-Hydroxy-3-methyl-2-oxobutanoic acid (R05071, EC 1.1.1.86). Catalysed by ketol-acid reductoisomerase: 131149282.
3. 3-Hydroxy-3-methyl-2-oxobutanoic acid => (R)-2,3-Dihydroxy-3-methylbutanoate. (R)-2,3-Dihydroxy-3-methylbutanoate + NADP+ <=> 3-Hydroxy-3-methyl-2-oxobutanoic acid + NADPH + H+ (R04440, EC 1.1.1.86). Catalysed by ketol-acid reductoisomerase: 131149282.
  Alternative to steps 2-3: (S)-2-Acetolactate => (R)-2,3-Dihydroxy-3-methylbutanoate. (R)-2,3-Dihydroxy-3-methylbutanoate + NADP+ <=> (S)-2-Acetolactate + NADPH + H+ (R04439, EC 1.1.1.86). Catalysed by ketol-acid reductoisomerase: 131149282.
4. (R)-2,3-Dihydroxy-3-methylbutanoate => 3-Methyl-2-oxobutanoic acid. (R)-2,3-Dihydroxy-3-methylbutanoate <=> 3-Methyl-2-oxobutanoic acid + H2O (R04441, EC 4.2.1.9). Catalysed by dihydroxy-acid dehydratase: 131152399.
5. 3-Methyl-2-oxobutanoic acid <=> L-Valine. L-Valine + 2-Oxoglutarate <=> 3-Methyl-2-oxobutanoic acid + L-Glutamate (R01214, EC 2.6.1.42). Catalysed by branched-chain amino acid aminotransferase: 131146290, 131161839.
6. New starting compound: 2-Oxobutanoate => (S)-2-Aceto-2-hydroxybutanoate. Pyruvate + 2-Oxobutanoate <=> (S)-2-Aceto-2-hydroxybutanoate + CO2 (R08648, EC 2.2.1.6). Catalysed by acetolactate synthase I/II/III large subunit: 131160586, 131160588, 131160589; acetolactate synthase I/III small subunit: 131150375.
7. (S)-2-Aceto-2-hydroxybutanoate <=> (R)-3-Hydroxy-3-methyl-2-oxopentanoate (R05069, EC 1.1.1.86). Catalysed by ketol-acid reductoisomerase: 131149282.
8. (R)-3-Hydroxy-3-methyl-2-oxopentanoate => (R)-2,3-Dihydroxy-3-methylpentanoate. (R)-2,3-Dihydroxy-3-methylpentanoate + NADP+ <=> (R)-3-Hydroxy-3-methyl-2-oxopentanoate + NADPH + H+ (R05068, EC 1.1.1.86). Catalysed by ketol-acid reductoisomerase: 131149282.
9. (R)-2,3-Dihydroxy-3-methylpentanoate => (S)-3-Methyl-2-oxopentanoic acid. (R)-2,3-Dihydroxy-3-methylpentanoate <=> (S)-3-Methyl-2-oxopentanoic acid + H2O (R05070, EC 4.2.1.9). Catalysed by dihydroxy-acid dehydratase: 131152399.
10. (S)-3-Methyl-2-oxopentanoic acid <=> L-Isoleucine. L-Isoleucine + 2-Oxoglutarate <=> (S)-3-Methyl-2-oxopentanoic acid + L-Glutamate (R02199, EC 2.6.1.42). Catalysed by branched-chain amino acid aminotransferase: 131146290, 131161839.

Reaction sequence 2
1. L-Aspartate => 4-Phospho-L-aspartate. ATP + L-Aspartate <=> ADP + 4-Phospho-L-aspartate (R00480, EC 2.7.2.4). Catalysed by aspartate kinase: 131167730; bifunctional aspartokinase / homoserine dehydrogenase 1: 131161999.
2. 4-Phospho-L-aspartate => L-Aspartate 4-semialdehyde. L-Aspartate 4-semialdehyde + Orthophosphate + NADP+ <=> 4-Phospho-L-aspartate + NADPH + H+ (R02291, EC 1.2.1.11). Catalysed by aspartate-semialdehyde dehydrogenase: 131153121.
3. L-Aspartate 4-semialdehyde => (2S,4S)-4-Hydroxy-2,3,4,5-tetrahydrodipicolinate. L-Aspartate 4-semialdehyde + Pyruvate <=> (2S,4S)-4-Hydroxy-2,3,4,5-tetrahydrodipicolinate + H2O (R10147, EC 4.3.3.7). Catalysed by 4-hydroxy-tetrahydrodipicolinate synthase: 131144251, 131164016.
4. (2S,4S)-4-Hydroxy-2,3,4,5-tetrahydrodipicolinate => 2,3,4,5-Tetrahydrodipicolinate. 2,3,4,5-Tetrahydrodipicolinate + NAD+ + H2O <=> (2S,4S)-4-Hydroxy-2,3,4,5-tetrahydrodipicolinate + NADH + H+ (R04198, EC 1.17.1.8). Catalysed by 4-hydroxy-tetrahydrodipicolinate reductase: 131146298. Alternatively: 2,3,4,5-Tetrahydrodipicolinate + NADP+ + H2O <=> (2S,4S)-4-Hydroxy-2,3,4,5-tetrahydrodipicolinate + NADPH + H+ (R04199, EC 1.17.1.8). Catalysed by 4-hydroxy-tetrahydrodipicolinate reductase: 131146298.
5. 2,3,4,5-Tetrahydrodipicolinate => LL-2,6-Diaminoheptanedioate. LL-2,6-Diaminoheptanedioate + 2-Oxoglutarate <=> 2,3,4,5-Tetrahydrodipicolinate + L-Glutamate + H2O (R07613, EC 2.6.1.83). Catalysed by LL-diaminopimelate aminotransferase: 131148730, 131162630, 131163989.
6. LL-2,6-Diaminoheptanedioate <=> meso-2,6-Diaminoheptanedioate (R02735, EC 5.1.1.7). Catalysed by diaminopimelate epimerase: 131159635.
7. meso-2,6-Diaminoheptanedioate => L-Lysine. meso-2,6-Diaminoheptanedioate <=> L-Lysine + CO2 (R00451, EC 4.1.1.20). Catalysed by diaminopimelate decarboxylase: 131155303, 131156493.

Reaction sequence 3
1. 5-Phospho-alpha-D-ribose 1-diphosphate => 1-(5-Phospho-D-ribosyl)-ATP. 1-(5-Phospho-D-ribosyl)-ATP + Diphosphate <=> ATP + 5-Phospho-alpha-D-ribose 1-diphosphate (R01071, EC 2.4.2.17). Catalysed by ATP phosphoribosyltransferase: 131164631.
2. 1-(5-Phospho-D-ribosyl)-ATP => Phosphoribosyl-AMP. 1-(5-Phospho-D-ribosyl)-ATP + H2O <=> Phosphoribosyl-AMP + Diphosphate (R04035, EC 3.6.1.31). Catalysed by phosphoribosyl-AMP cyclohydrolase / phosphoribosyl-ATP pyrophosphohydrolase: 131150573, 131161618.
3. Phosphoribosyl-AMP => 5-(5-Phospho-D-ribosylaminoformimino)-1-(5-phosphoribosyl)-imidazole-4-carboxamide. Phosphoribosyl-AMP + H2O <=> 5-(5-Phospho-D-ribosylaminoformimino)-1-(5-phosphoribosyl)-imidazole-4-carboxamide (R04037, EC 3.5.4.19). Catalysed by phosphoribosyl-AMP cyclohydrolase / phosphoribosyl-ATP pyrophosphohydrolase: 131150573, 131161618.
4. 5-(5-Phospho-D-ribosylaminoformimino)-1-(5-phosphoribosyl)-imidazole-4-carboxamide <=> N-(5'-Phospho-D-1'-ribulosylformimino)-5-amino-1-(5''-phospho-D-ribosyl)-4-imidazolecarboxamide (R04640, EC 5.3.1.16). Catalysed by phosphoribosylformimino-5-aminoimidazole carboxamide ribotide isomerase: 131157622.
5. N-(5'-Phospho-D-1'-ribulosylformimino)-5-amino-1-(5''-phospho-D-ribosyl)-4-imidazolecarboxamide => D-erythro-1-(Imidazol-4-yl)glycerol 3-phosphate. N-(5'-Phospho-D-1'-ribulosylformimino)-5-amino-1-(5''-phospho-D-ribosyl)-4-imidazolecarboxamide + L-Glutamine <=> D-erythro-1-(Imidazol-4-yl)glycerol 3-phosphate + 1-(5'-Phosphoribosyl)-5-amino-4-imidazolecarboxamide + L-Glutamate (R04558, EC 4.3.2.10). Catalysed by imidazole glycerol-phosphate synthase: 131154050.
6. D-erythro-1-(Imidazol-4-yl)glycerol 3-phosphate => 3-(Imidazol-4-yl)-2-oxopropyl phosphate. D-erythro-1-(Imidazol-4-yl)glycerol 3-phosphate <=> 3-(Imidazol-4-yl)-2-oxopropyl phosphate + H2O (R03457, EC 4.2.1.19). Catalysed by imidazoleglycerol-phosphate dehydratase: 131150673.
7. 3-(Imidazol-4-yl)-2-oxopropyl phosphate => L-Histidinol phosphate. L-Histidinol phosphate + 2-Oxoglutarate <=> 3-(Imidazol-4-yl)-2-oxopropyl phosphate + L-Glutamate (R03243, EC 2.6.1.9). Catalysed by histidinol-phosphate aminotransferase: 131161505.
8. L-Histidinol phosphate => L-Histidinol. L-Histidinol phosphate + H2O <=> L-Histidinol + Orthophosphate (R03013, EC 3.1.3.15). Catalysed by inositol-phosphate phosphatase / L-galactose 1-phosphate phosphatase / histidinol-phosphatase: 131156480.
9. L-Histidinol => L-Histidinal. L-Histidinol + NAD+ <=> L-Histidinal + NADH + H+ (R03012, EC 1.1.1.23). Catalysed by histidinol dehydrogenase: 131153991, 131159398.
10. L-Histidinal => L-Histidine. L-Histidinal + H2O + NAD+ <=> L-Histidine + NADH + H+ (R01163, EC 1.1.1.23). Catalysed by histidinol dehydrogenase: 131153991, 131159398.

Reaction sequence 4
1. Phosphoenolpyruvate + D-Erythrose 4-phosphate => 2-Dehydro-3-deoxy-D-arabino-heptonate 7-phosphate. Phosphoenolpyruvate + D-Erythrose 4-phosphate + H2O <=> 2-Dehydro-3-deoxy-D-arabino-heptonate 7-phosphate + Orthophosphate (R01826, EC 2.5.1.54). Catalysed by 3-deoxy-7-phosphoheptulonate synthase: 131159585, 131163073, 131163707, 131164245.
2. 2-Dehydro-3-deoxy-D-arabino-heptonate 7-phosphate => 3-Dehydroquinate. 2-Dehydro-3-deoxy-D-arabino-heptonate 7-phosphate <=> 3-Dehydroquinate + Orthophosphate (R03083, EC 4.2.3.4). Catalysed by 3-dehydroquinate synthase: 131155877.
3. 3-Dehydroquinate => 3-Dehydroshikimate. 3-Dehydroquinate <=> 3-Dehydroshikimate + H2O (R03084, EC 4.2.1.10). Catalysed by 3-dehydroquinate dehydratase / shikimate dehydrogenase: 131152733, 131152910, 131153046.
4. 3-Dehydroshikimate => Shikimate. Shikimate + NADP+ <=> 3-Dehydroshikimate + NADPH + H+ (R02413, EC 1.1.1.25). Catalysed by 3-dehydroquinate dehydratase / shikimate dehydrogenase: 131152733, 131152910, 131153046.
5. Shikimate => Shikimate 3-phosphate. ATP + Shikimate <=> ADP + Shikimate 3-phosphate (R02412, EC 2.7.1.71). Catalysed by shikimate kinase: 131159212, 131161889.
6. Shikimate 3-phosphate => 5-O-(1-Carboxyvinyl)-3-phosphoshikimate. Phosphoenolpyruvate + Shikimate 3-phosphate <=> Orthophosphate + 5-O-(1-Carboxyvinyl)-3-phosphoshikimate (R03460, EC 2.5.1.19). Catalysed by 3-phosphoshikimate 1-carboxyvinyltransferase: 131165783.
7. 5-O-(1-Carboxyvinyl)-3-phosphoshikimate => Chorismate. 5-O-(1-Carboxyvinyl)-3-phosphoshikimate <=> Chorismate + Orthophosphate (R01714, EC 4.2.3.5). Catalysed by chorismate synthase: 131165638.

Reaction sequence 5 (genes listed for only part of it)
1. L-Aspartate => 4-Phospho-L-aspartate. Reaction R00480 (131167730, 131161999), as in step 1 of reaction sequence 2.
2. 4-Phospho-L-aspartate => L-Aspartate 4-semialdehyde. Reaction R02291 (131153121), as in step 2 of reaction sequence 2.
3. L-Aspartate 4-semialdehyde => L-Homoserine. L-Homoserine + NAD+ <=> L-Aspartate 4-semialdehyde + NADH + H+ (R01773, EC 1.1.1.3). Catalysed by bifunctional aspartokinase / homoserine dehydrogenase 1: 131161999. Alternatively: L-Homoserine + NADP+ <=> L-Aspartate 4-semialdehyde + NADPH + H+ (R01775, EC 1.1.1.3). Catalysed by bifunctional aspartokinase / homoserine dehydrogenase 1: 131161999.
4. L-Homoserine => O-Succinyl-L-homoserine. Reaction R01777. No gene is listed for this step.
5. O-Succinyl-L-homoserine => L-Cystathionine. Reaction R03260. No gene is listed for this step.
6. From the product of step 3: L-Homoserine => O-Phospho-L-homoserine. ATP + L-Homoserine <=> ADP + O-Phospho-L-homoserine (R01771, EC 2.7.1.39). Catalysed by homoserine kinase: 131154914.
7. O-Phospho-L-homoserine => L-Cystathionine. O-Phospho-L-homoserine + L-Cysteine <=> L-Cystathionine + Orthophosphate (R13363, EC 2.5.1.160). Catalysed by plant cystathionine gamma-synthase: 131164159.
8. L-Cystathionine => L-Homocysteine. L-Cystathionine + H2O <=> L-Homocysteine + Ammonia + Pyruvate (R01286, EC 4.4.1.13). Catalysed by cysteine-S-conjugate beta-lyase: 131168277.
9. L-Homocysteine => L-Methionine. 5-Methyltetrahydropteroyltri-L-glutamate + L-Homocysteine <=> Tetrahydropteroyltri-L-glutamate + L-Methionine (R04405, EC 2.1.1.14). Catalysed by 5-methyltetrahydropteroyltriglutamate--homocysteine methyltransferase: 131143477, 131149525.

Reaction sequence 6
1. Chorismate => Anthranilate. Chorismate + Ammonia <=> Anthranilate + Pyruvate + H2O (R00985, EC 4.1.3.27). Catalysed by anthranilate synthase component I: 131149241, 131166991; anthranilate synthase component II: 131148829. Alternatively: Chorismate + L-Glutamine <=> Anthranilate + Pyruvate + L-Glutamate (R00986, EC 4.1.3.27). Catalysed by anthranilate synthase component I: 131149241, 131166991; anthranilate synthase component II: 131148829.
2. Anthranilate => N-(5-Phospho-D-ribosyl)anthranilate. N-(5-Phospho-D-ribosyl)anthranilate + Diphosphate <=> Anthranilate + 5-Phospho-alpha-D-ribose 1-diphosphate (R01073, EC 2.4.2.18). Catalysed by anthranilate phosphoribosyltransferase: 131146136.
3. N-(5-Phospho-D-ribosyl)anthranilate <=> 1-(2-Carboxyphenylamino)-1-deoxy-D-ribulose 5-phosphate (R03509, EC 5.3.1.24). Catalysed by phosphoribosylanthranilate isomerase: 131165687.
4. 1-(2-Carboxyphenylamino)-1-deoxy-D-ribulose 5-phosphate => Indoleglycerol phosphate. 1-(2-Carboxyphenylamino)-1-deoxy-D-ribulose 5-phosphate <=> Indoleglycerol phosphate + CO2 + H2O (R03508, EC 4.1.1.48). Catalysed by indole-3-glycerol phosphate synthase: 131147884.
5. Indoleglycerol phosphate => L-Tryptophan. L-Serine + Indoleglycerol phosphate <=> L-Tryptophan + D-Glyceraldehyde 3-phosphate + H2O (R02722, EC 4.2.1.20). Catalysed by tryptophan synthase alpha chain: 131150660; tryptophan synthase beta chain: 131153019; tryptophan synthase beta chain: 131143803.

Reaction sequence 7
1. L-Glutamate => N-Acetyl-L-glutamate. Acetyl-CoA + L-Glutamate <=> CoA + N-Acetyl-L-glutamate (R00259, EC 2.3.1.1). Catalysed by glutamate N-acetyltransferase / amino-acid N-acetyltransferase: 131159169; amino-acid N-acetyltransferase: 131163097.
2. N-Acetyl-L-glutamate => N-Acetyl-L-glutamate 5-phosphate. ATP + N-Acetyl-L-glutamate <=> ADP + N-Acetyl-L-glutamate 5-phosphate (R02649, EC 2.7.2.8). Catalysed by acetylglutamate kinase: 131151624.
3. N-Acetyl-L-glutamate 5-phosphate => N-Acetyl-L-glutamate 5-semialdehyde. N-Acetyl-L-glutamate 5-semialdehyde + Orthophosphate + NADP+ <=> N-Acetyl-L-glutamate 5-phosphate + NADPH + H+ (R03443, EC 1.2.1.38). Catalysed by N-acetyl-gamma-glutamyl-phosphate reductase: 131156691.
4. N-Acetyl-L-glutamate 5-semialdehyde => N-Acetylornithine. N-Acetylornithine + 2-Oxoglutarate <=> N-Acetyl-L-glutamate 5-semialdehyde + L-Glutamate (R02283, EC 2.6.1.11). Catalysed by acetylornithine aminotransferase: 131147812, 131157068.
5. N-Acetylornithine => L-Ornithine. N-Acetylornithine + H2O <=> Acetate + L-Ornithine (R00669, EC 3.5.1.14, 3.5.1.16). Catalysed by acetylornithine deacetylase: 131164982; aminoacylase: 131156355, 131161641. Alternatively: N-Acetylornithine + L-Glutamate <=> L-Ornithine + N-Acetyl-L-glutamate (R02282, EC 2.3.1.35). Catalysed by glutamate N-acetyltransferase / amino-acid N-acetyltransferase: 131159169.

Reaction sequence 8
1. Glycerone phosphate <=> D-Glyceraldehyde 3-phosphate. D-Glyceraldehyde 3-phosphate <=> Glycerone phosphate (R01015, EC 5.3.1.1). Catalysed by triosephosphate isomerase (TIM): 131147952, 131165326.
2. D-Glyceraldehyde 3-phosphate <=> 3-Phospho-D-glyceroyl phosphate. D-Glyceraldehyde 3-phosphate + Orthophosphate + NAD+ <=> 3-Phospho-D-glyceroyl phosphate + NADH + H+ (R01061, EC 1.2.1.12). Catalysed by glyceraldehyde 3-phosphate dehydrogenase (phosphorylating): 131144699, 131145204, 131148269, 131159338, 131167827.
3. 3-Phospho-D-glyceroyl phosphate <=> 3-Phospho-D-glycerate. ATP + 3-Phospho-D-glycerate <=> ADP + 3-Phospho-D-glyceroyl phosphate (R01512, EC 2.7.2.3). Catalysed by phosphoglycerate kinase: 131143769, 131143770, 131168081.
4. 3-Phospho-D-glycerate <=> 2-Phospho-D-glycerate. 2-Phospho-D-glycerate <=> 3-Phospho-D-glycerate (R01518, EC 5.4.2.11, 5.4.2.12). Catalysed by 2,3-bisphosphoglycerate-dependent phosphoglycerate mutase: 131159209, 131162501; 2,3-bisphosphoglycerate-independent phosphoglycerate mutase: 131159922; 2,3-bisphosphoglycerate-dependent phosphoglycerate mutase: 131162899.
5. 2-Phospho-D-glycerate <=> Phosphoenolpyruvate. 2-Phospho-D-glycerate <=> Phosphoenolpyruvate + H2O (R00658, EC 4.2.1.11). Catalysed by enolase 1/2/3: 131146112, 131146914, 131149360, 131167632.
6. Phosphoenolpyruvate => Pyruvate. ATP + Pyruvate <=> ADP + Phosphoenolpyruvate (R00200, EC 2.7.1.40). Catalysed by pyruvate kinase: 131145406, 131145437, 131147790, 131151813, 131153319, 131154052, 131163890, 131165596, 131167630, 131167999.

Reaction sequence 9
1. D-Fructose 6-phosphate + D-Glyceraldehyde 3-phosphate <=> D-Erythrose 4-phosphate + D-Xylulose 5-phosphate (R01067, EC 2.2.1.1). Catalysed by transketolase: 131146929, 131165782, 131166524.
2. D-Erythrose 4-phosphate + D-Fructose 6-phosphate <=> Sedoheptulose 7-phosphate + D-Glyceraldehyde 3-phosphate. Sedoheptulose 7-phosphate + D-Glyceraldehyde 3-phosphate <=> D-Erythrose 4-phosphate + D-Fructose 6-phosphate (R08575, EC 2.2.1.2). Catalysed by transaldolase: 131145046, 131163850.
3. Sedoheptulose 7-phosphate + D-Glyceraldehyde 3-phosphate <=> D-Ribose 5-phosphate + D-Xylulose 5-phosphate (R01641, EC 2.2.1.1). Catalysed by transketolase: 131146929, 131165782, 131166524.
4. D-Xylulose 5-phosphate <=> D-Ribulose 5-phosphate. D-Ribulose 5-phosphate <=> D-Xylulose 5-phosphate (R01529, EC 5.1.3.1). Catalysed by ribulose-phosphate 3-epimerase: 131146982, 131168273.
5. D-Ribulose 5-phosphate <=> D-Ribose 5-phosphate. D-Ribose 5-phosphate <=> D-Ribulose 5-phosphate (R01056, EC 5.3.1.6). Catalysed by ribose 5-phosphate isomerase A: 131152661, 131153085.

Reaction sequence 10
1. Oxaloacetate + Acetyl-CoA => Citrate. Citrate + CoA <=> Acetyl-CoA + H2O + Oxaloacetate (R00351, EC 2.3.3.1). Catalysed by citrate synthase: 131148889, 131159442.
2. Citrate => Isocitrate. Citrate <=> cis-Aconitate + H2O (R01325, EC 4.2.1.3). Catalysed by aconitate hydratase: 131147796, 131147806, 131164985. Then: Isocitrate <=> cis-Aconitate + H2O (R01900, EC 4.2.1.3). Catalysed by aconitate hydratase: 131147796, 131147806, 131164985. Alternatively: Citrate <=> Isocitrate (R01324, EC 4.2.1.3). Catalysed by aconitate hydratase: 131147796, 131147806, 131164985.
3. Isocitrate => 2-Oxoglutarate. Isocitrate + NADP+ <=> Oxalosuccinate + NADPH + H+ (R01899, EC 1.1.1.42). Catalysed by isocitrate dehydrogenase: 131144890, 131159720, 131168462. Then: Oxalosuccinate <=> 2-Oxoglutarate + CO2 (R00268, EC 1.1.1.42). Catalysed by isocitrate dehydrogenase: 131144890, 131159720, 131168462. Alternatively: Isocitrate + NADP+ <=> 2-Oxoglutarate + CO2 + NADPH + H+ (R00267, EC 1.1.1.42). Catalysed by isocitrate dehydrogenase: 131144890, 131159720, 131168462. Alternatively: Isocitrate + NAD+ <=> 2-Oxoglutarate + CO2 + NADH + H+ (R00709, EC 1.1.1.41). Catalysed by isocitrate dehydrogenase (NAD+): 131151726, 131156565, 131167926.

Reaction sequence 11
1. Chorismate <=> Prephenate (R01715, EC 5.4.99.5). Catalysed by chorismate mutase: 131143975, 131150855, 131150856, 131150857, 131165398.
2. Prephenate => L-Arogenate. Oxaloacetate + L-Arogenate <=> L-Aspartate + Prephenate (R01731, EC 2.6.1.78). Catalysed by bifunctional aspartate aminotransferase and glutamate/aspartate-prephenate aminotransferase: 131159196. Alternatively: L-Arogenate + 2-Oxoglutarate <=> Prephenate + L-Glutamate (R07276, EC 2.6.1.79). Catalysed by bifunctional aspartate aminotransferase and glutamate/aspartate-prephenate aminotransferase: 131159196.
3. L-Arogenate => L-Phenylalanine. L-Arogenate <=> L-Phenylalanine + H2O + CO2 (R00691, EC 4.2.1.51, 4.2.1.91). Catalysed by arogenate/prephenate dehydratase: 131147960, 131152780, 131167100.

Reaction sequence 12
1. 3-Phospho-D-glycerate <=> 3-Phosphonooxypyruvate. 3-Phospho-D-glycerate + NAD+ <=> 3-Phosphonooxypyruvate + NADH + H+ (R01513, EC 1.1.1.95). Catalysed by D-3-phosphoglycerate dehydrogenase / 2-oxoglutarate reductase: 131157543.
2. 3-Phosphonooxypyruvate <=> O-Phospho-L-serine. O-Phospho-L-serine + 2-Oxoglutarate <=> 3-Phosphonooxypyruvate + L-Glutamate (R04173, EC 2.6.1.52). Catalysed by phosphoserine aminotransferase: 131150287.
3. O-Phospho-L-serine => L-Serine. O-Phospho-L-serine + H2O <=> L-Serine + Orthophosphate (R00582, EC 3.1.3.3). Catalysed by phosphoserine phosphatase: 131145518.

Reaction sequence 13
1. L-Glutamate => L-Glutamyl 5-phosphate. ATP + L-Glutamate <=> ADP + L-Glutamyl 5-phosphate (R00239, EC 2.7.2.11). Catalysed by delta-1-pyrroline-5-carboxylate synthetase: 131159859, 131165824.
2. L-Glutamyl 5-phosphate => L-Glutamate 5-semialdehyde. L-Glutamate 5-semialdehyde + Orthophosphate + NADP+ <=> L-Glutamyl 5-phosphate + NADPH + H+ (R03313, EC 1.2.1.41). Catalysed by delta-1-pyrroline-5-carboxylate synthetase: 131159859, 131165824.
3. L-Glutamate 5-semialdehyde => (S)-1-Pyrroline-5-carboxylate. L-Glutamate 5-semialdehyde <=> (S)-1-Pyrroline-5-carboxylate + H2O (R03314). Non-enzymatic.
4. (S)-1-Pyrroline-5-carboxylate => L-Proline. L-Proline + NADP+ <=> (S)-1-Pyrroline-5-carboxylate + NADPH + H+ (R01251, EC 1.5.1.2). Catalysed by pyrroline-5-carboxylate reductase: 131153425, 131167449.

Reaction sequence 14
1. Carbamoyl phosphate + L-Ornithine => L-Citrulline. Carbamoyl phosphate + L-Ornithine <=> Orthophosphate + L-Citrulline (R01398, EC 2.1.3.3). Catalysed by ornithine carbamoyltransferase: 131163050.
2. L-Citrulline + L-Aspartate => N-(L-Arginino)succinate. ATP + L-Citrulline + L-Aspartate <=> AMP + Diphosphate + N-(L-Arginino)succinate (R01954, EC 6.3.4.5). Catalysed by argininosuccinate synthase: 131159469.
3. N-(L-Arginino)succinate => L-Arginine + Fumarate. N-(L-Arginino)succinate <=> Fumarate + L-Arginine (R01086, EC 4.3.2.1). Catalysed by argininosuccinate lyase: 131161983.

Reaction sequence 15
1. L-Serine => O-Acetyl-L-serine. L-Serine + Acetyl-CoA <=> O-Acetyl-L-serine + CoA (R00586, EC 2.3.1.30). Catalysed by serine O-acetyltransferase: 131152255, 131153005, 131158018, 131163974, 131164866.
2. O-Acetyl-L-serine + Hydrogen sulfide => L-Cysteine. O-Acetyl-L-serine + Hydrogen sulfide <=> L-Cysteine + Acetate (R00897, EC 2.5.1.47). Catalysed by cysteine synthase: 131150500, 131150501, 131152602, 131153192, 131165060; L-3-cyanoalanine synthase/ cysteine synthase: 131166866.

Reaction sequence 16
1. Chorismate => Prephenate. Reaction R01715 (131143975, 131150855, 131150856, 131150857, 131165398), as in step 1 of reaction sequence 11.
2. Prephenate => Phenylpyruvate. Prephenate <=> Phenylpyruvate + H2O + CO2 (R01373, EC 4.2.1.51, 4.2.1.91). Catalysed by arogenate/prephenate dehydratase: 131147960, 131152780, 131167100.
3. Phenylpyruvate => L-Phenylalanine. L-Phenylalanine + 2-Oxoglutarate <=> Phenylpyruvate + L-Glutamate (R00694, EC 2.6.1.1, 2.6.1.9). Catalysed by aspartate aminotransferase, chloroplastic: 131152208; histidinol-phosphate aminotransferase: 131161505; aspartate aminotransferase, cytoplasmic: 131150581, 131158838; aspartate aminotransferase, mitochondrial: 131149602, 131160540; bifunctional aspartate aminotransferase and glutamate/aspartate-prephenate aminotransferase: 131159196.

Reaction sequence 17 (genes listed for only part of it)
1. Pyruvate => (R)-2-Methylmalate. Reaction R07399. No gene is listed for this step.
2. (R)-2-Methylmalate => 2-Methylmaleate. (R)-2-Methylmalate <=> 2-Methylmaleate + H2O (R03896, EC 4.2.1.35). Catalysed by 3-isopropylmalate/(R)-2-methylmalate dehydratase large subunit: 131150703; 3-isopropylmalate/(R)-2-methylmalate dehydratase small subunit: 131163932.
3. 2-Methylmaleate => D-erythro-3-Methylmalate. 2-Methylmaleate + H2O <=> D-erythro-3-Methylmalate (R03898, EC 4.2.1.35). Catalysed by 3-isopropylmalate/(R)-2-methylmalate dehydratase large subunit: 131150703; 3-isopropylmalate/(R)-2-methylmalate dehydratase small subunit: 131163932.
4. D-erythro-3-Methylmalate => 2-Oxobutanoate. 2-Oxobutanoate + CO2 + NADH + H+ <=> D-erythro-3-Methylmalate + NAD+ (R00994, EC 1.1.1.85). Catalysed by 3-isopropylmalate dehydrogenase: 131157364.

Further reactions
  N-Acetyl-L-citrulline => L-Citrulline. N-Acetyl-L-citrulline + H2O <=> Acetate + L-Citrulline (R09107, EC 3.5.1.16). Catalysed by acetylornithine deacetylase: 131164982.
  L-Threonine => 2-Oxobutanoate. L-Threonine <=> 2-Oxobutanoate + Ammonia (R00996, EC 4.3.1.19). Catalysed by threonine dehydratase: 131167294, 131167296.
  L-Methionine => S-Adenosyl-L-methionine. Orthophosphate + Diphosphate + S-Adenosyl-L-methionine <=> ATP + L-Methionine + H2O (R00177, EC 2.5.1.6). Catalysed by S-adenosylmethionine synthetase: 131151677, 131154395, 131155558, 131168100.
  L-Arginine => L-Ornithine + Urea. L-Arginine + H2O <=> L-Ornithine + Urea (R00551, EC 3.5.3.1). Catalysed by arginase: 131165780.
  O-Phospho-L-homoserine => L-Threonine. O-Phospho-L-homoserine + H2O <=> L-Threonine + Orthophosphate (R01466, EC 4.2.3.1). Catalysed by threonine synthase: 131164053.
  D-Fructose 6-phosphate <=> D-Fructose 1,6-bisphosphate. ATP + D-Fructose 6-phosphate <=> ADP + D-Fructose 1,6-bisphosphate (R00756, EC 2.7.1.11). Catalysed by 6-phosphofructokinase 1: 131150321, 131151085, 131157555, 131159326, 131160647, 131164212, 131168320.
  D-Fructose 1,6-bisphosphate <=> D-Glyceraldehyde 3-phosphate. D-Fructose 1,6-bisphosphate <=> Glycerone phosphate + D-Glyceraldehyde 3-phosphate (R01068, EC 4.1.2.13). Catalysed by fructose-bisphosphate aldolase, class I: 131146787, 131149841, 131156439, 131167959, 131168012.
  3-(4-Hydroxyphenyl)pyruvate => L-Tyrosine. L-Tyrosine + 2-Oxoglutarate <=> 3-(4-Hydroxyphenyl)pyruvate + L-Glutamate (R00734, EC 2.6.1.1, 2.6.1.9). Catalysed by aspartate aminotransferase, chloroplastic: 131152208; histidinol-phosphate aminotransferase: 131161505; aspartate aminotransferase, cytoplasmic: 131150581, 131158838; aspartate aminotransferase, mitochondrial: 131149602, 131160540; bifunctional aspartate aminotransferase and glutamate/aspartate-prephenate aminotransferase: 131159196.
  L-Arogenate => L-Tyrosine. L-Arogenate + NADP+ <=> L-Tyrosine + CO2 + NADPH + H+ (R00733, EC 1.3.1.78). Catalysed by arogenate dehydrogenase (NADP+), plant: 131146825, 131157569, 131158178.
  D-Ribose 5-phosphate => 5-Phospho-alpha-D-ribose 1-diphosphate. ATP + D-Ribose 5-phosphate <=> AMP + 5-Phospho-alpha-D-ribose 1-diphosphate (R01049, EC 2.7.6.1). Catalysed by ribose-phosphate pyrophosphokinase: 131163888, 131166134.
  3-Methyl-2-oxobutanoic acid => alpha-Isopropylmalate. alpha-Isopropylmalate + CoA <=> Acetyl-CoA + 3-Methyl-2-oxobutanoic acid + H2O (R01213, EC 2.3.3.13). Catalysed by 2-isopropylmalate synthase: 131151892, 131159539.
  alpha-Isopropylmalate => (2R,3S)-3-Isopropylmalate. (2R,3S)-3-Isopropylmalate <=> alpha-Isopropylmalate (R10170, EC 4.2.1.33). Catalysed by 3-isopropylmalate/(R)-2-methylmalate dehydratase large subunit: 131150703; 3-isopropylmalate/(R)-2-methylmalate dehydratase small subunit: 131163932.
  (2R,3S)-3-Isopropylmalate => 4-Methyl-2-oxopentanoate. (2R,3S)-3-Isopropylmalate + NAD+ <=> 4-Methyl-2-oxopentanoate + CO2 + NADH + H+ (R10052, EC 1.1.1.85). Catalysed by 3-isopropylmalate dehydrogenase: 131157364.
  L-Aspartate <=> Oxaloacetate. L-Aspartate + 2-Oxoglutarate <=> Oxaloacetate + L-Glutamate (R00355, EC 2.6.1.1). Catalysed by aspartate aminotransferase, chloroplastic: 131152208; aspartate aminotransferase, cytoplasmic: 131150581, 131158838; aspartate aminotransferase, mitochondrial: 131149602, 131160540.
  L-Aspartate => L-Asparagine. ATP + L-Aspartate + L-Glutamine + H2O <=> AMP + Diphosphate + L-Asparagine + L-Glutamate (R00578, EC 6.3.5.4). Catalysed by asparagine synthase (glutamine-hydrolysing): 131147946, 131159551.
  L-Glutamate => L-Glutamine. ATP + L-Glutamate + Ammonia <=> ADP + Orthophosphate + L-Glutamine (R00253, EC 6.3.1.2). Catalysed by glutamine synthetase: 131154365, 131159354.
  L-Threonine <=> Glycine. L-Threonine <=> Glycine + Acetaldehyde (R00751, EC 4.1.2.48). Catalysed by threonine aldolase: 131152720.
  Glycine <=> L-Serine. 5,10-Methylenetetrahydrofolate + Glycine + H2O <=> Tetrahydrofolate + L-Serine (R00945, EC 2.1.2.1). Catalysed by glycine hydroxymethyltransferase: 131151895, 131154030, 131161634, 131164002, 131165584.
  L-Serine => Pyruvate. L-Serine <=> Pyruvate + Ammonia (R00220, EC 4.3.1.19). Catalysed by threonine dehydratase: 131167294, 131167296.
  2-Oxoglutarate <=> L-Glutamate. L-Alanine + 2-Oxoglutarate <=> Pyruvate + L-Glutamate (R00258, EC 2.6.1.2). Catalysed by alanine transaminase: 131165821; glutamate--glyoxylate aminotransferase: 131144087.
  (S)-1-Pyrroline-5-carboxylate => L-Proline. L-Proline + NAD+ <=> (S)-1-Pyrroline-5-carboxylate + NADH + H+ (R01248, EC 1.5.1.2). Catalysed by pyrroline-5-carboxylate reductase: 131153425, 131167449.
  O-Phospho-L-serine => L-Cysteine. O-Phospho-L-serine + Hydrogen sulfide <=> L-Cysteine + Orthophosphate (R07274, EC 2.5.1.47). Catalysed by cysteine synthase: 131150500, 131150501, 131152602, 131153192, 131165060.
  O-Acetyl-L-serine => S-Sulfo-L-cysteine. O-Acetyl-L-serine + Thiosulfate <=> S-Sulfo-L-cysteine + Acetate (R03132, EC 2.5.1.144). Catalysed by S-sulfo-L-cysteine synthase (O-acetyl-L-serine-dependent): 131143802.
  L-Histidinol => L-Histidine. L-Histidinol + 2 NAD+ + H2O <=> L-Histidine + 2 NADH + 2 H+ (R01158, EC 1.1.1.23). Catalysed by histidinol dehydrogenase: 131153991, 131159398.
  L-Leucine <=> 4-Methyl-2-oxopentanoate. L-Leucine + 2-Oxoglutarate <=> 4-Methyl-2-oxopentanoate + L-Glutamate (R01090, EC 2.6.1.42). Catalysed by branched-chain amino acid aminotransferase: 131146290, 131161839.

Other genes on the map
  131145391: glutamate synthase 1 [NADH], chloroplastic isoform X1 [K00264; EC 1.4.1.14]

This pathway is Biosynthesis of amino acids - Malania oleifera.
KEGG pathway mof01230
Class: Pathway map

This map presents a modular architecture of the biosynthesis pathways of twenty amino acids, which may be viewed as consisting of the core part and its extensions. The core part is the KEGG module for conversion of three-carbon compounds from glyceraldehyde-3P to pyruvate, together with the pathways around serine and glycine. This KEGG module is the most conserved one in the KEGG MODULE database and is found in almost all the completely sequenced genomes. The extensions are the pathways containing the reaction modules RM001, RM033, RM032, and RM002 for biosynthesis of branched-chain amino acids (left) and basic amino acids (bottom), and the pathways for biosynthesis of histidine and aromatic amino acids (top right). It is interesting to note that the so-called essential amino acids that cannot be synthesized in human and other organisms generally appear in these extensions. Furthermore, the bottom extension of basic amino acids appears to be most divergent containing multiple pathways for lysine biosynthesis and multiple gene sets for arginine biosynthesis.

Modules complete in this genome
  Lysine biosynthesis, DAP aminotransferase pathway, aspartate => lysine (M00527)
  Valine/isoleucine biosynthesis, pyruvate => valine / 2-oxobutanoate => isoleucine (M00019)
  Serine biosynthesis, glycerate-3P => serine (M00020)
  Cysteine biosynthesis, serine => cysteine (M00021)
  Shikimate pathway, phosphoenolpyruvate + erythrose-4P => chorismate (M00022)
  Tryptophan biosynthesis, chorismate => tryptophan (M00023)
  Histidine biosynthesis, PRPP => histidine (M00026)
  Ornithine biosynthesis, glutamate => ornithine (M00028)
  Tyrosine biosynthesis, chorismate => arogenate => tyrosine (M00040)
  Citrate cycle, first carbon oxidation, oxaloacetate => 2-oxoglutarate (M00010)
  Glycolysis, core module involving three-carbon compounds (M00002)
  PRPP biosynthesis, ribose-5P => PRPP (M00005)
  Pentose phosphate pathway, non-oxidative phase, fructose-6P => ribose-5P (M00007)
  Proline biosynthesis, glutamate => proline (M00015)
  Methionine biosynthesis, aspartate => homoserine => methionine (M00017)
  Threonine biosynthesis, aspartate => homoserine => threonine (M00018)
  Isoleucine biosynthesis, threonine => 2-oxobutanoate => isoleucine (M00570)
  Leucine biosynthesis, 2-oxoisovalerate => 2-oxoisocaproate (M00432)
  Arginine biosynthesis, ornithine => arginine (M00844)
  Phenylalanine biosynthesis, chorismate => arogenate => phenylalanine (M00910)
